Lactobacillus ruminis strain DPC 6830 (Tjmoutinho/Lactobacillus): Thiamine metabolism
Organism: Ligilactobacillus ruminis
3 reactions and 4 genes.
The model file names no subsystems; reactions are grouped by the subsystem or pathway that their identifiers have in BiGG, VMH, KEGG or MetaCyc, so a group may be only a fragment of its pathway.

1. ATP:thiamine diphosphotransferase (rxn00440_c), EC 2.7.6.2
   ATP + Thiamin <-> AMP + TPP + H+  (cytosol)
   Genes: 1623_._11_._peg_._793

2. ATP:thiamin-phosphate phosphotransferase (rxn00438_c), EC 2.7.4.16
   ATP + H+ + Thiamine phosphate <-> ADP + TPP  (cytosol)
   Genes: 1623_._11_._peg_._349

3. Thiamin hydrolase (rxn01537_c), EC 3.5.99.2
   H2O + Thiamin -> H+ + Toxopyrimidine + 4-Methyl-5--2-hydroxyethyl-thiazole  (cytosol)
   Genes: 1623_._11_._peg_._1615 or 1623_._11_._peg_._654